Carbon metabolism - Sphingobacterium oryzagri
KEGG pathway sop01200
Organism: Sphingobacterium oryzagri (Prokaryotes > Bacteria > Bacteroidota > Sphingobacterium)
The steps and any description are KEGG's general ones. This genome's genes are matched to them by orthology.
Only part of this genome's gene assignments is listed here.
Class: Pathway map

Pentose phosphate pathway (Pentose phosphate cycle) (module M00004, complete in this genome):
(1) beta-D-Glucose 6-phosphate => D-Glucono-1,5-lactone 6-phosphate. beta-D-Glucose 6-phosphate + NADP+ <=> D-Glucono-1,5-lactone 6-phosphate + NADPH + H+ (R02736, EC 1.1.1.363, 1.1.1.49). Catalysed by glucose-6-phosphate 1-dehydrogenase: zwf (PQ465_09260). Alternatively: beta-D-Glucose 6-phosphate + NAD+ <=> D-Glucono-1,5-lactone 6-phosphate + NADH + H+ (R10907, EC 1.1.1.363). Catalysed by glucose-6-phosphate 1-dehydrogenase: zwf.
(2) D-Glucono-1,5-lactone 6-phosphate => 6-Phospho-D-gluconate. D-Glucono-1,5-lactone 6-phosphate + H2O <=> 6-Phospho-D-gluconate (R02035, EC 3.1.1.31). Catalysed by 6-phosphogluconolactonase: pgl (PQ465_09265).
(3) 6-Phospho-D-gluconate => D-Ribulose 5-phosphate. 6-Phospho-D-gluconate + NADP+ <=> D-Ribulose 5-phosphate + CO2 + NADPH + H+ (R01528, EC 1.1.1.44). Catalysed by 6-phosphogluconate dehydrogenase: gndA (PQ465_09255). Alternatively: 6-Phospho-D-gluconate + NAD+ <=> D-Ribulose 5-phosphate + CO2 + NADH + H+ (R10221, EC 1.1.1.343). Catalysed by 6-phosphogluconate dehydrogenase: gndA.
(4) D-Ribulose 5-phosphate <=> D-Xylulose 5-phosphate (R01529, EC 5.1.3.1). Catalysed by ribulose-phosphate 3-epimerase: rpe (PQ465_08795).
(5) From the product of step 3: D-Ribulose 5-phosphate <=> D-Ribose 5-phosphate. D-Ribose 5-phosphate <=> D-Ribulose 5-phosphate (R01056, EC 5.3.1.6). Catalysed by ribose 5-phosphate isomerase A: rpiA (PQ465_10130); ribose 5-phosphate isomerase B: rpiB (PQ465_17345).
(6) D-Ribose 5-phosphate + D-Xylulose 5-phosphate <=> Sedoheptulose 7-phosphate + D-Glyceraldehyde 3-phosphate. Sedoheptulose 7-phosphate + D-Glyceraldehyde 3-phosphate <=> D-Ribose 5-phosphate + D-Xylulose 5-phosphate (R01641, EC 2.2.1.1). Catalysed by transketolase: PQ465_12135.
(7) Sedoheptulose 7-phosphate + D-Glyceraldehyde 3-phosphate <=> D-Erythrose 4-phosphate + D-Fructose 6-phosphate (R08575, EC 2.2.1.2). Catalysed by transaldolase: fsa (PQ465_05545), fsa (PQ465_12175).
(8) D-Erythrose 4-phosphate + D-Xylulose 5-phosphate <=> D-Fructose 6-phosphate + D-Glyceraldehyde 3-phosphate. D-Fructose 6-phosphate + D-Glyceraldehyde 3-phosphate <=> D-Erythrose 4-phosphate + D-Xylulose 5-phosphate (R01067, EC 2.2.1.1). Catalysed by transketolase: PQ465_12135.
(9) D-Fructose 6-phosphate <=> alpha-D-Glucose 6-phosphate. alpha-D-Glucose 6-phosphate <=> D-Fructose 6-phosphate (R13199, EC 5.3.1.9). Catalysed by glucose-6-phosphate isomerase: pgi (PQ465_19755).
(10) alpha-D-Glucose 6-phosphate <=> beta-D-Glucose 6-phosphate (R02739, EC 5.3.1.9). Catalysed by glucose-6-phosphate isomerase: pgi.

Glycolysis (Embden-Meyerhof pathway), glucose => pyruvate (module M00001, complete in this genome):
(1) alpha-D-Glucose => alpha-D-Glucose 6-phosphate. Reaction R01786 or R02189 or R09085.
(2) alpha-D-Glucose 6-phosphate <=> D-Fructose 6-phosphate. Reaction R13199 (pgi), as in step 9 of module M00004.
(3) D-Fructose 6-phosphate => D-Fructose 1,6-bisphosphate. ATP + D-Fructose 6-phosphate <=> ADP + D-Fructose 1,6-bisphosphate (R00756, EC 2.7.1.11). Catalysed by 6-phosphofructokinase 1: pfkA (PQ465_08495), pfkA (PQ465_19995).
(4) D-Fructose 1,6-bisphosphate <=> Glycerone phosphate + D-Glyceraldehyde 3-phosphate (R01068, EC 4.1.2.13). Catalysed by fructose-bisphosphate aldolase, class II: fbaA (PQ465_10650).
(5) Glycerone phosphate <=> D-Glyceraldehyde 3-phosphate. D-Glyceraldehyde 3-phosphate <=> Glycerone phosphate (R01015, EC 5.3.1.1). Catalysed by triosephosphate isomerase (TIM): tpiA (PQ465_15185).
(6) D-Glyceraldehyde 3-phosphate <=> 3-Phospho-D-glyceroyl phosphate. D-Glyceraldehyde 3-phosphate + Orthophosphate + NAD+ <=> 3-Phospho-D-glyceroyl phosphate + NADH + H+ (R01061, EC 1.2.1.12). Catalysed by glyceraldehyde 3-phosphate dehydrogenase (phosphorylating): gap (PQ465_08485), gap (PQ465_13020).
(7) 3-Phospho-D-glyceroyl phosphate <=> 3-Phospho-D-glycerate. Reaction R01512.
(8) 3-Phospho-D-glycerate <=> 2-Phospho-D-glycerate. 2-Phospho-D-glycerate <=> 3-Phospho-D-glycerate (R01518, EC 5.4.2.12). Catalysed by 2,3-bisphosphoglycerate-independent phosphoglycerate mutase: gpmI (PQ465_05815).
(9) 2-Phospho-D-glycerate <=> Phosphoenolpyruvate. 2-Phospho-D-glycerate <=> Phosphoenolpyruvate + H2O (R00658, EC 4.2.1.11). Catalysed by enolase 1/2/3: eno (PQ465_15975).
(10) Phosphoenolpyruvate => Pyruvate. ATP + Pyruvate <=> ADP + Phosphoenolpyruvate (R00200, EC 2.7.1.40). Catalysed by pyruvate kinase: pyk (PQ465_02755).

Formaldehyde assimilation, ribulose monophosphate pathway (module M00345, complete in this genome):
(1) D-Ribulose 5-phosphate + Formaldehyde <=> D-arabino-Hex-3-ulose 6-phosphate (R05338, EC 4.1.2.43). Catalysed by 3-hexulose-6-phosphate synthase: hxlA (PQ465_09250).
(2) D-arabino-Hex-3-ulose 6-phosphate <=> D-Fructose 6-phosphate (R05339, EC 5.3.1.27). Catalysed by 6-phospho-3-hexuloisomerase: hxlB (PQ465_09245).
(3) D-Fructose 6-phosphate => D-Fructose 1,6-bisphosphate. Reaction R00756 (pfkA), as in step 3 of module M00001.
(4) D-Fructose 1,6-bisphosphate <=> D-Glyceraldehyde 3-phosphate. Reaction R01068 (fbaA), as in step 4 of module M00001.

Glycine cleavage system (module M00621, complete in this genome):
(1) Glycine + Lipoylprotein <=> [Protein]-S8-aminomethyldihydrolipoyllysine + CO2 (R03425, EC 1.4.4.2). Catalysed by glycine cleavage system P protein (glycine dehydrogenase): gcvP (PQ465_20785).
(2) [Protein]-S8-aminomethyldihydrolipoyllysine + Tetrahydrofolate <=> Dihydrolipoylprotein + 5,10-Methylenetetrahydrofolate + Ammonia (R04125, EC 2.1.2.10). Catalysed by glycine cleavage system T protein (aminomethyltransferase): gcvT (PQ465_20880).
(3) Dihydrolipoylprotein => Lipoylprotein. Dihydrolipoylprotein + NAD+ <=> Lipoylprotein + NADH + H+ (R03815, EC 1.8.1.4). Catalysed by dihydrolipoyl dehydrogenase: lpdA (PQ465_17625), lpdA (PQ465_17640).
(4) From the substrate of step 2: Glycine + Tetrahydrofolate => Ammonia + 5,10-Methylenetetrahydrofolate. Glycine + Tetrahydrofolate + NAD+ <=> 5,10-Methylenetetrahydrofolate + Ammonia + CO2 + NADH + H+ (R01221, EC 1.4.1.27). Catalysed by glycine cleavage system P protein (glycine dehydrogenase): gcvP; dihydrolipoyl dehydrogenase: lpdA; glycine cleavage system T protein (aminomethyltransferase): gcvT; glycine cleavage system H protein: gcvH (PQ465_00060).

Citrate cycle, first carbon oxidation, oxaloacetate => 2-oxoglutarate (module M00010, complete in this genome):
(1) Oxaloacetate + Acetyl-CoA <=> Citrate. Citrate + CoA <=> Acetyl-CoA + H2O + Oxaloacetate (R00351, EC 2.3.3.1, 2.3.3.5). Catalysed by citrate synthase: PQ465_03920; 2-methylcitrate synthase: prpC (PQ465_15285).
(2) Citrate => Isocitrate. Reaction R01325 then R01900 or R01324.
(3) Isocitrate => 2-Oxoglutarate. Isocitrate + NADP+ <=> Oxalosuccinate + NADPH + H+ (R01899, EC 1.1.1.42). Catalysed by isocitrate dehydrogenase: icd (PQ465_12840). Then: Oxalosuccinate <=> 2-Oxoglutarate + CO2 (R00268, EC 1.1.1.42). Catalysed by isocitrate dehydrogenase: icd. Alternatively: Isocitrate + NADP+ <=> 2-Oxoglutarate + CO2 + NADPH + H+ (R00267, EC 1.1.1.42). Catalysed by isocitrate dehydrogenase: icd.

Reductive pentose phosphate cycle (Calvin cycle) (module M00165, partly present):
(1) CO2 + D-Ribulose 1,5-bisphosphate => 3-Phospho-D-glycerate. Reaction R00024.
(2) 3-Phospho-D-glycerate <=> 3-Phospho-D-glyceroyl phosphate. Reaction R01512.
(3) 3-Phospho-D-glyceroyl phosphate <=> D-Glyceraldehyde 3-phosphate. Reaction R01061 (gap), as in step 6 of module M00001.
(4) D-Glyceraldehyde 3-phosphate <=> Glycerone phosphate. Reaction R01015 (tpiA), as in step 5 of module M00001.
(5) D-Glyceraldehyde 3-phosphate + Glycerone phosphate <=> D-Fructose 1,6-bisphosphate. Reaction R01068 (fbaA), as in step 4 of module M00001.
(6) D-Fructose 1,6-bisphosphate => D-Fructose 6-phosphate. D-Fructose 1,6-bisphosphate + H2O <=> D-Fructose 6-phosphate + Orthophosphate (R00762, EC 3.1.3.11). Catalysed by fructose-1,6-bisphosphatase I: fbp (PQ465_10355).
(7) D-Fructose 6-phosphate + D-Glyceraldehyde 3-phosphate <=> D-Erythrose 4-phosphate + D-Xylulose 5-phosphate. Reaction R01067 (PQ465_12135), as in step 8 of module M00004.
(8) D-Erythrose 4-phosphate + Glycerone phosphate => Sedoheptulose 1,7-bisphosphate. Sedoheptulose 1,7-bisphosphate <=> Glycerone phosphate + D-Erythrose 4-phosphate (R01829, EC 4.1.2.13). Catalysed by fructose-bisphosphate aldolase, class II: fbaA.
(9) From the product of step 7: D-Erythrose 4-phosphate + D-Fructose 6-phosphate <=> Sedoheptulose 7-phosphate + D-Glyceraldehyde 3-phosphate. Reaction R08575 (fsa), as in step 7 of module M00004.
(10) From the product of step 8: Sedoheptulose 1,7-bisphosphate => Sedoheptulose 7-phosphate. Reaction R01845.
(11) Sedoheptulose 7-phosphate + D-Glyceraldehyde 3-phosphate <=> D-Ribose 5-phosphate + D-Xylulose 5-phosphate. Reaction R01641 (PQ465_12135), as in step 6 of module M00004.
(12) D-Ribose 5-phosphate <=> D-Ribulose 5-phosphate. Reaction R01056 (rpiA, rpiB), as in step 5 of module M00004.
(13) From the product of step 11: D-Xylulose 5-phosphate <=> D-Ribulose 5-phosphate. Reaction R01529 (rpe), as in step 4 of module M00004.
(14) D-Ribulose 5-phosphate => D-Ribulose 1,5-bisphosphate. Reaction R01523.

Serine biosynthesis, glycerate-3P => serine (module M00020, partly present):
(1) 3-Phospho-D-glycerate => 3-Phosphonooxypyruvate. 3-Phospho-D-glycerate + NAD+ <=> 3-Phosphonooxypyruvate + NADH + H+ (R01513, EC 1.1.1.95). Catalysed by D-3-phosphoglycerate dehydrogenase / 2-oxoglutarate reductase: PQ465_02415.
(2) 3-Phosphonooxypyruvate => O-Phospho-L-serine. O-Phospho-L-serine + 2-Oxoglutarate <=> 3-Phosphonooxypyruvate + L-Glutamate (R04173, EC 2.6.1.52). Catalysed by phosphoserine aminotransferase: serC (PQ465_09515).
(3) O-Phospho-L-serine => L-Serine. Reaction R00582.

Further reactions:
Acetyl-CoA => Malonyl-CoA. ATP + Acetyl-CoA + HCO3- <=> ADP + Orthophosphate + Malonyl-CoA (R00742, EC 6.4.1.2). Catalysed by acetyl-CoA carboxylase, biotin carboxylase subunit: accC (PQ465_17335); acetyl-CoA carboxylase carboxyl transferase subunit beta: accD (PQ465_17815); acetyl-CoA carboxylase biotin carboxyl carrier protein: accB (PQ465_17330).
Fumarate <=> (S)-Malate. (S)-Malate <=> Fumarate + H2O (R01082, EC 4.2.1.2). Catalysed by fumarate hydratase, class II: fumC (PQ465_19290).
Oxaloacetate <=> (S)-Malate. (S)-Malate + NAD+ <=> Oxaloacetate + NADH + H+ (R00342, EC 1.1.1.37). Catalysed by malate dehydrogenase: mdh (PQ465_05560).
Succinate <=> Succinyl-CoA. ATP + Succinate + CoA <=> ADP + Orthophosphate + Succinyl-CoA (R00405, EC 6.2.1.5). Catalysed by succinyl-CoA synthetase alpha subunit: sucD (PQ465_05280); succinyl-CoA synthetase beta subunit: sucC (PQ465_17670).
Hydrogen peroxide => Oxygen. 2 Hydrogen peroxide <=> Oxygen + 2 H2O (R00009, EC 1.11.1.6). Catalysed by catalase: PQ465_17915.
Acetate => Acetyl-CoA. ATP + Acetate + CoA <=> AMP + Diphosphate + Acetyl-CoA (R00235, EC 6.2.1.1). Catalysed by acetyl-CoA synthetase: acs (PQ465_03680).
Oxaloacetate => Phosphoenolpyruvate. ATP + Oxaloacetate <=> ADP + Phosphoenolpyruvate + CO2 (R00341, EC 4.1.1.49). Catalysed by phosphoenolpyruvate carboxykinase (ATP): pckA (PQ465_02045), pckA (PQ465_17940).
(S)-Malate <=> Pyruvate + CO2. (S)-Malate + NADP+ <=> Pyruvate + CO2 + NADPH + H+ (R00216, EC 1.1.1.40). Catalysed by malate dehydrogenase (oxaloacetate-decarboxylating)(NADP+): PQ465_18150.
Pyruvate => Acetyl-CoA. Pyruvate + CoA + NAD+ <=> Acetyl-CoA + CO2 + NADH + H+ (R00209, EC 1.2.1.104). Catalysed by pyruvate dehydrogenase E1 component subunit alpha: pdhA (PQ465_02785); dihydrolipoyl dehydrogenase: lpdA.
2-Oxoglutarate => Succinyl-CoA. 2-Oxoglutarate + CoA + NAD+ <=> Succinyl-CoA + CO2 + NADH + H+ (R08549, EC 1.2.1.105). Catalysed by dihydrolipoyl dehydrogenase: lpdA.
alpha-D-Glucose 6-phosphate <=> beta-D-Fructose 6-phosphate (R02740, EC 5.3.1.9). Catalysed by glucose-6-phosphate isomerase: pgi.
L-Serine => Ammonia + Pyruvate. L-Serine <=> Pyruvate + Ammonia (R00220, EC 4.3.1.19). Catalysed by threonine dehydratase: ilvA (PQ465_01385).

Other genes on the map:
prpB (PQ465_15290): methylisocitrate lyase [K03417; EC 4.1.3.30]

Modules complete in this genome:
Formaldehyde assimilation, ribulose monophosphate pathway (M00345)
Citrate cycle, first carbon oxidation, oxaloacetate => 2-oxoglutarate (M00010)
Citrate cycle, second carbon oxidation, 2-oxoglutarate => oxaloacetate (M00011)
Glycolysis, core module involving three-carbon compounds (M00002)
Pentose phosphate pathway (Pentose phosphate cycle) (M00004)
Pentose phosphate pathway, oxidative phase, glucose-6P => ribulose-5P (M00006)
Glycolysis (Embden-Meyerhof pathway), glucose => pyruvate (M00001)
Pentose phosphate pathway, non-oxidative phase, fructose-6P => ribose-5P (M00007)
Glycine cleavage system (M00621)
Pentose phosphate pathway, archaea, fructose-6P => ribose-5P (M00580)
Methylcitrate cycle (M00982)
